Path2Models BMID000000140612: beta-Alanine metabolism
Organism: Rhodobacter sphaeroides (strain ATCC 17023 / 2.4.1 / NCIB 8253 / DSM 158)
12 reactions and 20 genes.
The model assigns no subsystems; reactions are grouped by the KEGG pathway of their KEGG reaction, so a group may be only a fragment of its pathway. Arrows are two-way because the pipeline did not curate directions.

reaction | equation | compartment | EC | gene rule | PMID
3-Hydroxypropionyl-CoA hydro-lyase | H2O + acryloyl-CoA(4-) <-> 3-hydroxypropanoyl-CoA(4-) | intracellular | 4.2.1.116, 4.2.1.17 | RSP_2196 | -
(R)-Pantoate:beta-alanine ligase (AMP-forming) | H(+) + diphosphate(3-) + AMP + (R)-pantothenate <-> beta-alanine zwitterion + ATP + (R)-pantoate | intracellular | 6.3.2.1 | RSP_1757 or MetaCyc_GJAS_348_MONOMER | -
N-Carbamoyl-beta-alanine amidohydrolase | 2 H(+) + H2O + N-carbamoyl-beta-alaninate <-> CO(2) + beta-alanine zwitterion + NH4(+) | intracellular | 3.5.1.6 | RSP_0184 or RSP_1455 or MetaCyc_GJAS_34_MONOMER or MetaCyc_GJAS_1836_MONOMER | -
beta-alanine:2-oxoglutarate aminotransferase | 3-oxopropanoate + L-glutamate <-> beta-alanine zwitterion + 2-oxoglutarate | intracellular | 2.6.1.19, 2.6.1.55 | RSP_2176C or RSP_2176N | -
3-aminopropanal:NAD+ oxidoreductase | H2O + 3-ammoniopropanal + NAD(+) <-> 2 H(+) + NADH(2-) + beta-alanine zwitterion | intracellular | 1.2.1.-, 1.2.1.19, 1.2.1.3, 1.2.1.5, 1.2.1.8 | RSP_1292 or RSP_1507 or RSP_2372 or RSP_3740 or RSP_4003 | -
L-Alanine:3-oxopropanoate aminotransferase | 3-oxopropanoate + L-alanine zwitterion <-> beta-alanine zwitterion + pyruvate | intracellular | 2.6.1.18 | RSP_2176C or RSP_2176N | -
4-aminobutanal:NAD+ 1-oxidoreductase | H2O + 4-ammoniobutanal + NAD(+) <-> 2 H(+) + NADH(2-) + 4-aminobutanoate | intracellular | 1.2.1.-, 1.2.1.19, 1.2.1.3 | RSP_1292 or RSP_1507 or RSP_2372 or RSP_3740 or RSP_4003 | -
3-Oxopropanoate:NAD+ oxidoreductase (decarboxylating, CoA-acetylating) | CoA + 3-oxopropanoate + NAD(+) <-> NADH(2-) + CO(2) + acetyl-CoA(4-) | intracellular | 1.2.1.-, 1.2.1.18, 1.2.1.27 | RSP_2962 | -
3-Oxopropanoate:NADP+ oxidoreductase (decarboxylating, CoA-acetylating) | CO(2) + acetyl-CoA(4-) + NADPH <-> CoA + 3-oxopropanoate + NADP(+) | intracellular | 1.2.1.-, 1.2.1.18 | RSP_2962 | -
5,6-Dihydrouracil:NADP+ oxidoreductase | H(+) + uracil + NADPH <-> NADP(+) + 5,6-dihydrouracil | intracellular | 1.3.1.1, 1.3.1.2 | MetaCyc_GJAS_1839_MONOMER | -
5,6-Dihydrouracil amidohydrolase | H2O + 5,6-dihydrouracil <-> H(+) + N-carbamoyl-beta-alaninate | intracellular | 3.5.2.2 | RSP_0183 or RSP_3462 or MetaCyc_GJAS_3592_MONOMER or MetaCyc_GJAS_1835_MONOMER | -
5,6-Dihydrouracil:NAD+ oxidoreductase | H(+) + NADH(2-) + uracil <-> 5,6-dihydrouracil + NAD(+) | intracellular | 1.3.1.1 | MetaCyc_GJAS_1839_MONOMER | -